a_aceti (swaldherr/dfba-microbedesign-leuven2023): glycine biosynthesis II
Organism: Acetobacter aceti
3 reactions.
The model file names no subsystems; reactions are grouped by the subsystem or pathway that their identifiers have in BiGG, VMH, KEGG or MetaCyc, so a group may be only a fragment of its pathway.

- DIHYDROLIPOYL-GCVH + NAD => PROTEIN-LIPOYLLYSINE + NADH + H+ in the cytosol. RXN-8629 (EC 1.8.1.4), no gene assigned.
- Glycine + H+ + PROTEIN-LIPOYLLYSINE => CO2 + AMINOMETHYLDIHYDROLIPOYL-GCVH in the cytosol. glycine:H-protein-lipoyllysine oxidoreductase (decarboxylating, acceptor-amino-methylating) (EC 1.4.4.2), no gene assigned.
- AMINOMETHYLDIHYDROLIPOYL-GCVH + Tetrahydrofolate => NH3 + 5-10-Methylenetetrahydrofolate + DIHYDROLIPOYL-GCVH in the cytosol. [protein]-8-S-aminomethyldihydrolipoyllysine:tetrahydrofolate aminomethyltransferase (ammonia-forming) (EC 2.1.2.10), no gene assigned.